indole-3-acetate inactivation VIII in an organism or community that the file does not name
Subsystem of Prokaryote_Universal (emmamglass/reconstructor), a genome-scale metabolic model of an organism or community that the file does not name. It holds 5 reactions.
The model file names no subsystems; reactions are grouped by the subsystem or pathway that their identifiers have in BiGG, VMH, KEGG or MetaCyc, so a group may be only a fragment of its pathway.

1. RXN-9074, EC 2.4.1.-
   Glucosylated-Glucose-Acceptors + (2S)-2-[2-(1H-indol-3-yl)acetamido]butanedioate <-> IAA-Asp-N-Glc + Non-Glucosylated-Glucose-Acceptors  (cytosol)

2. RXN-9077, EC 3.5.1.-
   H2O + IAA-Asp-N-Glc <-> L-Aspartate + IAA-N-Glc  (cytosol)

3. RXN-9076, EC 2.4.1.-
   Indoleacetate + Glucosylated-Glucose-Acceptors <-> IAA-N-Glc + Non-Glucosylated-Glucose-Acceptors  (cytosol)

4. RXN-9078, EC 3.5.1.-
   H2O + IAA-Glu-N-Glc <-> L-Glutamate + IAA-N-Glc  (cytosol)

5. RXN-9075, EC 2.4.1.-
   Glucosylated-Glucose-Acceptors + (indol-3-yl)acetyl-L-glutamate <-> IAA-Glu-N-Glc + Non-Glucosylated-Glucose-Acceptors  (cytosol)